One subsystem of iCTH725 (maranasgroup/iCTH669), a genome-scale metabolic model of an organism or community that the file does not name: 5 reactions and 6 genes.
The model file names no subsystems; reactions are grouped by the subsystem or pathway that their identifiers have in BiGG, VMH, KEGG or MetaCyc, so a group may be only a fragment of its pathway.

reaction | equation | compartment | EC | gene rule | PMID
Fumarase | L Malate c <=> Fumarate_c + H2O_c | cytosol | 4.2.1.2 | CLO1313_RS03275_CDS_1 [CLO1313_RS03275] or CLO1313_RS03280_CDS_1 [CLO1313_RS03280] | -
Citrate synthase | Acetyl CoA c + H2O_c + Oxaloacetate_c => Citrate_c + CoA_c + H plus c | cytosol | 2.3.3.1, 2.3.3.3 | CLO1313_RS02945_CDS_1 [CLO1313_RS02945] | -
Aconitate hydratase | Citrate_c <=> Isocitrate_c | cytosol | 4.2.1.3 | CLO1313_RS03670_CDS_1 [CLO1313_RS03670] | -
Isocitrate dehydrogenase (NADP) | Isocitrate_c + NADP_c => 2 Oxoglutarate c + CO2_c + NADPH_c | cytosol | 1.1.1.42 | CLO1313_RS09840_CDS_1 [CLO1313_RS09840] | -
Malate dehydrogenase | L Malate c + NAD_c <=> H plus c + NADH_c + Oxaloacetate_c | cytosol | 1.1.1.37 | CLO1313_RS09495_CDS_1 [CLO1313_RS09495] | -

Subsystem: Citric Acid Cycle